Achromobacter xylosoxidans GCA_028462445.1 (cristalzucsd/Achromobacter_xylosoxidans): Arginine and proline metabolism
Organism: Achromobacter xylosoxidans
35 reactions and 32 genes.
The model file names no subsystems; reactions are grouped by the subsystem or pathway that their identifiers have in BiGG, VMH, KEGG or MetaCyc, so a group may be only a fragment of its pathway.

reaction | equation | compartment | EC | gene rule | PMID
Acetylornithine deacetylase | N2-Acetyl-L-ornithine + H2O → Acetate + Ornithine | cytoplasm | 3.5.1.16, 3.5.1.14 | G_MDC6164288__46__1 or G_MDC6160458__46__1 | -
Ornithine carbamoyltransferase | Carbamoyl phosphate + Ornithine ⇌ L-Citrulline + H+ + Phosphate | cytoplasm | 2.1.3.3 | G_MDC6163952__46__1 | -
Argininosuccinate synthase | L-Citrulline + L-Aspartate + ATP → H+ + N(omega)-(L-Arginino)succinate + Diphosphate + AMP | cytoplasm | 6.3.4.5 | G_MDC6163959__46__1 | -
Argininosuccinate lyase | N(omega)-(L-Arginino)succinate ⇌ L-Arginine + Fumarate | cytoplasm | 4.3.2.1 | G_MDC6163067__46__1 or G_MDC6163501__46__1 | -
Arginine decarboxylase | H+ + L-Arginine → Agmatine + CO2 | cytoplasm | 4.1.1.19 | G_MDC6163441__46__1 | -
Agmatinase | H2O + Agmatine → Urea + Putrescine | cytoplasm | 3.5.3.11 | G_MDC6160756__46__1 | -
Spermidine synthase | S-Adenosylmethioninamine + Putrescine → H+ + 5-Methylthioadenosine + Spermidine | cytoplasm | 2.5.1.16 | G_MDC6165185__46__1 | -
Spermidine acetyltransferase | Acetyl-CoA + Spermidine → H+ + N1-Acetylspermidine + CoA | cytoplasm | 2.3.1.57 | G_MDC6163082__46__1 | -
Spermidine acetyltransferase (N8) | Acetyl-CoA + Spermidine → H+ + N8-Acetylspermidine + CoA | cytoplasm | 2.6.1.29, 2.3.1.57 | G_MDC6163082__46__1 | -
Glutathionylspermidine synthetase | Reduced glutathione + ATP + Spermidine → H+ + ADP + Phosphate + Glutathionylspermidine | cytoplasm | 6.3.1.8, 6.3.1.9 | G_MDC6160520__46__1 | -
Glutathionylspermidine amidase | Glutathionylspermidine + H2O → Reduced glutathione + Spermidine | cytoplasm | 3.5.1.-, 3.5.1.78 | G_MDC6160520__46__1 | -
Putrescine Transaminase | 2-Oxoglutarate + Putrescine → 4-Aminobutanal + L-Glutamate | cytoplasm | 2.6.1.29, 2.6.1.82 | G_MDC6163951__46__1 | -
Aminobutyraldehyde dehydrogenase | 4-Aminobutanal + NAD+ + H2O → 2 H+ + 4-Aminobutanoate + NADH | cytoplasm | 1.2.1.19, 1.2.1.3, 1.2.1.- | G_MDC6164747__46__1 | -
4-aminobutyrate transaminase | 2-Oxoglutarate + 4-Aminobutanoate → L-Glutamate + Succinic semialdehyde | cytoplasm | 2.6.1.19 | G_MDC6165502__46__1 | -
Acetylornithine transaminase | 2-Oxoglutarate + N2-Acetyl-L-ornithine ⇌ N-Acetyl-L-glutamate 5-semialdehyde + L-Glutamate | cytoplasm | 2.6.1.11 | G_MDC6164328__46__1 or G_MDC6163951__46__1 | -
N-acetyl-g-glutamyl-phosphate reductase | N-Acetyl-L-glutamate 5-semialdehyde + Phosphate + NADP+ ⇌ H+ + NADPH + N-Acetyl-L-glutamyl 5-phosphate | cytoplasm | 1.2.1.38 | G_MDC6164198__46__1 or G_MDC6160325__46__1 or G_MDC6160325__46__1 | -
N-acetylglutamate synthase | Acetyl-CoA + L-Glutamate → H+ + N-Acetyl-L-glutamate + CoA | cytoplasm | 2.3.1.1 | G_MDC6163929__46__1 or G_MDC6163929__46__1 | -
Acetylglutamate kinase | ATP + N-Acetyl-L-glutamate → ADP + N-Acetyl-L-glutamyl 5-phosphate | cytoplasm | 2.7.2.8 | G_MDC6162074__46__1 | -
Glutamate 5-kinase | ATP + L-Glutamate → ADP + L-Glutamate 5-phosphate | cytoplasm | 2.7.2.11 | G_MDC6162154__46__1 | -
Glutamate-5-semialdehyde dehydrogenase | H+ + NADPH + L-Glutamate 5-phosphate → Phosphate + NADP+ + L-Glutamate 5-semialdehyde | cytoplasm | 1.2.1.41 | G_MDC6165136__46__1 | -
L-glutamate 5-semialdehyde dehydratase (spontaneous) | L-Glutamate 5-semialdehyde → H+ + 1-Pyrroline-5-carboxylate + H2O | cytoplasm | - | none (spontaneous) | -
Pyrroline-5-carboxylate reductase | 2 H+ + 1-Pyrroline-5-carboxylate + NADPH → NADP+ + L-Proline | cytoplasm | 1.5.1.2 | G_MDC6163368__46__1 or G_MDC6162272__46__1 | -
Proline dehydrogenase (q8) | Ubiquinone-8 + L-Proline → H+ + Ubiquinol-8 + 1-Pyrroline-5-carboxylate | cytoplasm | - | G_MDC6160882__46__1 | -
1-pyrroline-5-carboxylate dehydrogenase | NAD+ + 1-Pyrroline-5-carboxylate + 2 H2O → H+ + L-Glutamate + NADH | cytoplasm | 1.5.1.12, 1.2.1.88 | G_MDC6160882__46__1 | -
Succinate-semialdehyde dehydrogenase (NAD) | NAD+ + H2O + Succinic semialdehyde → 2 H+ + Succinate + NADH | cytoplasm | 1.2.1.16, 1.2.1.24 | G_MDC6165503__46__1 | -
Succinate-semialdehyde dehydrogenase (NADP) | NADP+ + H2O + Succinic semialdehyde → 2 H+ + Succinate + NADPH | cytoplasm | 1.2.1.79, 1.2.1.16 | G_MDC6165503__46__1 | -
Gamma-hydroxybutyrate dehydrogenase (NADH) | H+ + NADH + Succinic semialdehyde ⇌ Gamma-hydroxybutyrate + NAD+ | cytoplasm | 1.1.1.61 | G_MDC6161869__46__1 | -
Ornithine Decarboxylase | H+ + Ornithine → Putrescine + CO2 | cytoplasm | 4.1.1.17 | G_MDC6163441__46__1 | -
Succinylornithine transaminase | 2-Oxoglutarate + N2-Succinyl-L-ornithine → N2-Succinyl-L-glutamate 5-semialdehyde + L-Glutamate | cytoplasm | 2.6.1.81 | G_MDC6164328__46__1 | -
Succinylglutamic semialdehyde dehydrogenase | N2-Succinyl-L-glutamate 5-semialdehyde + NAD+ + H2O → 2 H+ + N2-Succinyl-L-glutamate + NADH | cytoplasm | 1.2.1.71 | G_MDC6160716__46__1 | -
Carbamoyl-phosphate synthase (glutamine-hydrolysing) | 2 ATP + L-Glutamine + Bicarbonate + H2O → 2 H+ + 2 ADP + Phosphate + L-Glutamate + Carbamoyl phosphate | cytoplasm | 6.3.5.5 | G_MDC6165426__46__1 and G_MDC6165425__46__1 | -
Arginine decarboxylase | H+ + L-Arginine → Agmatine + CO2 | periplasm | 4.1.1.19 | G_MDC6163441__46__1 | -
Aminopeptidase (pro-gly) | L-Prolinylglycine + H2O → Glycine + L-Proline | cytoplasm | - | G_MDC6164040__46__1 or G_MDC6161499__46__1 | -
Adenosylmethionine decarboxylase | H+ + S-Adenosyl-L-methionine → S-Adenosylmethioninamine + CO2 | cytoplasm | 4.1.1.50 | G_MDC6165190__46__1 | -
Aminopropylcadaverine synthase | 1,5-Diaminopentane + S-Adenosylmethioninamine → H+ + 5-Methylthioadenosine + N-3-aminopropyl-1,5-diaminopentane | cytoplasm | 2.5.1.16 | G_MDC6165185__46__1 | -

Genes: G_MDC6165136__46__1, G_MDC6165502__46__1, G_MDC6165503__46__1, G_MDC6163441__46__1, G_MDC6164198__46__1, G_MDC6160325__46__1, G_MDC6165185__46__1, G_MDC6164288__46__1, G_MDC6160458__46__1, G_MDC6163082__46__1, G_MDC6163952__46__1, G_MDC6164328__46__1, G_MDC6160716__46__1, G_MDC6163951__46__1, G_MDC6163067__46__1, G_MDC6163501__46__1, G_MDC6165426__46__1, G_MDC6165425__46__1, G_MDC6162074__46__1, G_MDC6163929__46__1, G_MDC6164040__46__1, G_MDC6161499__46__1, G_MDC6163959__46__1, G_MDC6162154__46__1, G_MDC6161869__46__1, G_MDC6163368__46__1, G_MDC6162272__46__1, G_MDC6160882__46__1, G_MDC6164747__46__1, G_MDC6165190__46__1, G_MDC6160756__46__1, G_MDC6160520__46__1